Aromatic Compound degradation in an organism or community that the file does not name
Subsystem of SRR9275557.asm1 (Gibbons-Lab/2021_microbiome_course_data), a genome-scale metabolic model of an organism or community that the file does not name. It holds 3 reactions and 1 gene.
The model file names no subsystems; reactions are grouped by the subsystem or pathway that their identifiers have in BiGG, VMH, KEGG or MetaCyc, so a group may be only a fragment of its pathway.

1. 2-[hydroxy(phenyl)methyl]-succinyl-CoA dehydrogenase
   (Hydroxymethylphenyl)succinyl-CoA + NAD+ <-> H+ + NADH + O-Succinylbenzoyl-CoA  (cytosol)
   Genes: k141_65_40
   MetaNetX MNXR100668

2. Benzoylsuccinyl-CoA thiolase
   CoA + 4 H+ + O-Succinylbenzoyl-CoA <-> Benzoyl-CoA + Succinyl-CoA  (cytosol)
   MetaNetX MNXR96324

3. Succinyl:benzoate CoA transferase
   Benzoate + 4 H+ + Succinyl-CoA <-> Benzoyl-CoA + Succinate  (cytosol)
   MetaNetX MNXR104614